Purine catabolism in Eubacterium sp SB2
Subsystem of AGORA2 Eubacterium sp SB2, a genome-scale metabolic model of Eubacterium sp SB2, version 2.01. It holds 8 reactions and 10 genes.

- 2-deoxyadenosine + phosphate ⇌ 2-Deoxy-D-ribose 1-phosphate + Adenine in the cytosol. Purine-Nucleoside Phosphorylase (Deoxyadenosine) (EC 2.4.2.1), encoded by BN1938_RS18935 or BN1938_RS21670 or BN1938_RS18380. Rhea 27745; KEGG R02557; MetaNetX MNXR103344.
- Deoxyguanosine + phosphate ⇌ 2-Deoxy-D-ribose 1-phosphate + Guanine in the cytosol. Purine-Nucleoside Phosphorylase (Deoxyguanosine) (EC 2.4.2.1, 2.4.2.4), encoded by BN1938_RS18380 or BN1938_RS21670 or BN1938_RS18935. Rhea 27741; KEGG R01969; MetaNetX MNXR103346.
- Deoxyinosine + phosphate ⇌ 2-Deoxy-D-ribose 1-phosphate + Hypoxanthine in the cytosol. Purine-Nucleoside Phosphorylase (Deoxyinosine) (EC 2.4.2.1, 2.4.2.4), encoded by BN1938_RS18935 or BN1938_RS21670 or BN1938_RS18380. Rhea 27753; KEGG R02748; MetaNetX MNXR103348.
- Inosine + phosphate ⇌ Hypoxanthine + alpha-D-Ribose 1-phosphate in the cytosol. Purine-Nucleoside Phosphorylase (Inosine) (EC 2.4.2.1, 2.4.2.15), encoded by BN1938_RS18935 or BN1938_RS18380 or BN1938_RS21670. Rhea 27649; KEGG R01863; MetaNetX MNXR103347.
- Guanosine + phosphate ⇌ Guanine + alpha-D-Ribose 1-phosphate in the cytosol. Purine-Nucleoside Phosphorylase (Guanosine) (EC 2.4.2.1, 2.4.2.15), encoded by BN1938_RS18935 or BN1938_RS18380 or BN1938_RS21670. Rhea 13236; KEGG R02147; MetaNetX MNXR103345.
- Guanine + H2O + H+ → Ammonium + Xanthine in the cytosol. Guanine Deaminase (EC 3.5.4.3), encoded by BN1938_RS17415 or BN1938_RS14800. Rhea 14668; KEGG R01676; MetaNetX MNXR100464.
- 5-Phospho-alpha-D-ribose 1-diphosphate + Xanthine → Diphosphate + Xanthosine 5-phosphate in the cytosol. xanthine phosphoribosyltransferase (EC 2.4.2.22, 2.4.2.8), encoded by BN1938_RS10005. KEGG R02142; MetaNetX MNXR105243.
- H2O + NAD+ + Xanthine → H+ + NADH + Urate in the cytosol. Xanthine:NAD+ Oxidoreductase (EC 1.17.1.4), encoded by (BN1938_RS14795 or BN1938_RS14715) and BN1938_RS14790 and BN1938_RS14785. MetaNetX MNXR5348.

Genes: BN1938_RS17415, BN1938_RS14800, BN1938_RS18935, BN1938_RS21670, BN1938_RS18380, BN1938_RS10005, BN1938_RS14795, BN1938_RS14715, BN1938_RS14790, BN1938_RS14785